Cardiolipin Biosynthesis CL(16:0/22:6(4Z,7Z,10Z,13Z,16Z,19Z)/16:1(9Z)/20:4(5Z,8Z,11Z,14Z)) (SMP0208160)

Organism: Homo sapiens
Category: Metabolic

Summary
Cardiolipin (CL) is an important component of the inner mitochondrial membrane where it constitutes about 20% of the total lipid composition. It is essential for the optimal function of numerous enzymes that are involved in mitochondrial energy metabolism (Wikipedia). Cardiolipin biosynthesis occurs mainly in the mitochondria, but there also exists an alternative synthesis route for CDP-diacylglycerol that takes place in the endoplasmic reticulum. This second route may supplement this pathway. All membrane-localized enzymes are coloured dark green in the image. First, dihydroxyacetone phosphate (or glycerone phosphate) from glycolysis is used by the cytosolic enzyme glycerol-3-phosphate dehydrogenase [NAD(+)] to synthesize sn-glycerol 3-phosphate. Second, the mitochondrial outer membrane enzyme glycerol-3-phosphate acyltransferase esterifies an acyl-group to the sn-1 position of sn-glycerol 3-phosphate to form 1-acyl-sn-glycerol 3-phosphate (lysophosphatidic acid or LPA). Third, the enzyme 1-acyl-sn-glycerol-3-phosphate acyltransferase converts LPA into phosphatidic acid (PA or 1,2-diacyl-sn-glycerol 3-phosphate) by esterifying an acyl-group to the sn-2 position of the glycerol backbone. PA is then transferred to the inner mitochondrial membrane to continue cardiolipin synthesis. Fourth, magnesium-dependent phosphatidate cytidylyltransferase catalyzes the conversion of PA into CDP-diacylglycerol. Fifth, CDP-diacylglycerol--glycerol-3-phosphate 3-phosphatidyltransferase synthesizes phosphatidylglycerophosphate (PGP). Sixth, phosphatidylglycerophosphatase and protein-tyrosine phosphatase dephosphorylates PGP to form phosphatidylglycerol (PG). Last, cardiolipin synthase catalyzes the synthesis of cardiolipin by transferring a phosphatidyl group from a second CDP-diacylglycerol to PG. It requires a divalent metal cation cofactor.

Proteins
Glycerol-3-phosphate dehydrogenase [NAD(+)], cytoplasmic (GPD1, P21695); 1-Acyl-sn-glycerol-3-phosphate acyltransferase epsilon (AGPAT5, Q9NUQ2); Phosphatidate cytidylyltransferase 2 (CDS2, O95674); CDP-diacylglycerol--glycerol-3-phosphate 3-phosphatidyltransferase, mitochondrial (PGS1, Q32NB8); Phosphatidylglycerophosphatase and protein-tyrosine phosphatase 1 (PTPMT1, Q8WUK0); Cardiolipin synthase (CRLS1, Q9UJA2); Glycerol-3-phosphate acyltransferase

Genes in the diagram
GPAM

Metabolites
CDP-DG(16:0/22:6(4Z,7Z,10Z,13Z,16Z,19Z)); CDP-DG(16:1(9Z)/20:4(5Z,8Z,11Z,14Z)); Coenzyme A; Cytidine monophosphate; Cytidine triphosphate; Dihydroxyacetone phosphate; Docosahexaenoyl-CoA; Glycerol 3-phosphate; Hydrogen Ion; LysoPA(16:0/0:0); NAD; NADH; PA(16:0/22:6(4Z,7Z,10Z,13Z,16Z,19Z)); PG(16:0/16:0); PGP(16:0/22:6(4Z,7Z,10Z,13Z,16Z,19Z)); Phosphate; Pyrophosphate; Water

Reactions among these elements
1. Dihydroxyacetone phosphate + NADH => Glycerol 3-phosphate + NAD; catalyst: Glycerol-3-phosphate dehydrogenase [NAD(+)], cytoplasmic (GPD1)
2. LysoPA(16:0/0:0) + Docosahexaenoyl-CoA => PA(16:0/22:6(4Z,7Z,10Z,13Z,16Z,19Z)) + Coenzyme A; catalyst: 1-Acyl-sn-glycerol-3-phosphate acyltransferase epsilon (AGPAT5)
3. Cytidine triphosphate + PA(16:0/22:6(4Z,7Z,10Z,13Z,16Z,19Z)) => Pyrophosphate + CDP-DG(16:0/22:6(4Z,7Z,10Z,13Z,16Z,19Z)); catalyst: Phosphatidate cytidylyltransferase 2 (CDS2)
4. CDP-DG(16:0/22:6(4Z,7Z,10Z,13Z,16Z,19Z)) + Glycerol 3-phosphate => PGP(16:0/22:6(4Z,7Z,10Z,13Z,16Z,19Z)) + Cytidine monophosphate; catalyst: CDP-diacylglycerol--glycerol-3-phosphate 3-phosphatidyltransferase, mitochondrial (PGS1)

References
PMID 16678169, PMID 21173190, PMID 22409430, PMID 16460752, PMID 24549054, PMID 7772607, PMID 14702039, PMID 17974005